One subsystem of KBase model GCF_000284515.1, a genome-scale metabolic model of Halobacillus halophilus DSM 2266: 3 reactions and 5 genes.
The model file names no subsystems; reactions are grouped by the subsystem or pathway that their identifiers have in BiGG, VMH, KEGG or MetaCyc, so a group may be only a fragment of its pathway.

- Fumarate + 2-Demethylmenaquinol 8 ⇌ Succinate + 2-Demethylmenaquinone 8 in the cytosol. fumarate reductase (EC 1.3.99.1), encoded by HBHAL_RS13270 or HBHAL_RS13275 or (HBHAL_RS13265 and HBHAL_RS13270).
- Fumarate + Menaquinol 8 ⇌ Succinate + Menaquinone 8 in the cytosol. fumarate reductase (EC 1.3.99.1), encoded by HBHAL_RS13270 or HBHAL_RS13275 or (HBHAL_RS13265 and HBHAL_RS13270).
- L-Malate + Menaquinone 8 → Oxaloacetate + Menaquinol 8 in the cytosol. Malate dehydrogenase (menaquinone 8 as acceptor) (EC 1.1.99.16), encoded by HBHAL_RS06980 and HBHAL_RS19540.

Genes: HBHAL_RS13270, HBHAL_RS13275, HBHAL_RS13265, HBHAL_RS06980, HBHAL_RS19540

Subsystem: Citric Acid Cycle